# Metabolic pathways - Pseudomonas brassicacearum subsp. brassicacearum NFM421 (part 11 of 11)
KEGG pathway pba01100
Organism: Pseudomonas brassicacearum subsp. brassicacearum NFM421 (Prokaryotes > Bacteria > other Gammaproteobacteria > Pseudomonas)
Derived from the reference map by orthology, which does not show that the pathway is active here.

## Further reactions
- UDP-N-acetylmuramoyl-L-alanyl-gamma-D-glutamyl-L-lysine <=> UDPMurNAc(oyl-L-Ala-D-gamma-Glu-L-Lys-D-Ala-D-Ala). ATP + UDP-N-acetylmuramoyl-L-alanyl-gamma-D-glutamyl-L-lysine + D-Alanyl-D-alanine <=> ADP + Orthophosphate + UDPMurNAc(oyl-L-Ala-D-gamma-Glu-L-Lys-D-Ala-D-Ala) (R04573, EC 6.3.2.10). Catalysed by UDP-N-acetylmuramoyl-tripeptide--D-alanyl-D-alanine ligase: PSEBR_a4625.
- UDPMurNAc(oyl-L-Ala-D-gamma-Glu-L-Lys-D-Ala-D-Ala) <=> MurAc(oyl-L-Ala-D-gamma-Glu-L-Lys-D-Ala-D-Ala)-diphospho-undecaprenol. UDPMurNAc(oyl-L-Ala-D-gamma-Glu-L-Lys-D-Ala-D-Ala) + di-trans,poly-cis-Undecaprenyl phosphate <=> UMP + MurAc(oyl-L-Ala-D-gamma-Glu-L-Lys-D-Ala-D-Ala)-diphospho-undecaprenol (R05629, EC 2.7.8.13). Catalysed by phospho-N-acetylmuramoyl-pentapeptide-transferase: PSEBR_a4624.
- MurAc(oyl-L-Ala-D-gamma-Glu-L-Lys-D-Ala-D-Ala)-diphospho-undecaprenol <=> Undecaprenyl-diphospho-N-acetylmuramoyl-(N-acetylglucosamine)-L-alanyl-gamma-D-glutamyl-L-lysyl-D-alanyl-D-alanine. MurAc(oyl-L-Ala-D-gamma-Glu-L-Lys-D-Ala-D-Ala)-diphospho-undecaprenol + UDP-N-acetyl-alpha-D-glucosamine <=> Undecaprenyl-diphospho-N-acetylmuramoyl-(N-acetylglucosamine)-L-alanyl-gamma-D-glutamyl-L-lysyl-D-alanyl-D-alanine + UDP (R05662, EC 2.4.1.227). Catalysed by UDP-N-acetylglucosamine--N-acetylmuramyl-(pentapeptide) pyrophosphoryl-undecaprenol N-acetylglucosamine transferase: PSEBR_a4621.
- XTP <=> Xanthosine 5'-phosphate. XTP + H2O <=> Xanthosine 5'-phosphate + Diphosphate (R02720, EC 3.6.1.66). Catalysed by XTP/dITP diphosphohydrolase: PSEBR_a5328.
- 5-Hydroxyindoleacetaldehyde <=> Serotonin. Serotonin + H2O + Oxygen <=> 5-Hydroxyindoleacetaldehyde + Ammonia + Hydrogen peroxide (R02908, EC 1.4.3.4). Catalysed by monoamine oxidase: PSEBR_a5290.
- Pantetheine <=> Pantetheine 4'-phosphate. ATP + Pantetheine <=> ADP + Pantetheine 4'-phosphate (R02971, EC 2.7.1.33). Catalysed by type III pantothenate kinase: PSEBR_a5101.
- UDP-N-acetylmuramoyl-L-alanine <=> UDP-N-acetylmuramate. ATP + UDP-N-acetylmuramate + L-Alanine <=> ADP + Orthophosphate + UDP-N-acetylmuramoyl-L-alanine (R03193, EC 6.3.2.8). Catalysed by UDP-N-acetylmuramate--alanine ligase: PSEBR_a4620.
- O-Acetyl-L-homoserine <=> L-Cystathionine. O-Acetyl-L-homoserine + L-Cysteine <=> L-Cystathionine + Acetate (R03217, EC 2.5.1.48). Catalysed by cystathionine gamma-synthase: PSEBR_a5002.
- 4-Trimethylammoniobutanal <=> 4-Trimethylammoniobutanoate. 4-Trimethylammoniobutanal + NAD+ + H2O <=> 4-Trimethylammoniobutanoate + NADH + H+ (R03283, EC 1.2.1.3). Catalysed by aldehyde dehydrogenase (NAD+): PSEBR_a2074, PSEBR_a2154, PSEBR_a3511, PSEBR_a3647.
- 4-Trimethylammoniobutanoate <=> Carnitine. 4-Trimethylammoniobutanoate + 2-Oxoglutarate + Oxygen <=> Carnitine + Succinate + CO2 (R02397, EC 1.14.11.1). Catalysed by gamma-butyrobetaine dioxygenase: PSEBR_a5239.
- 2-Carboxy-2,5-dihydro-5-oxofuran-2-acetate <=> 3-Carboxy-cis,cis-muconate (R03307, EC 5.5.1.2). Catalysed by 3-carboxy-cis,cis-muconate cycloisomerase: PSEBR_a1271.
- 3-Carboxy-cis,cis-muconate <=> 3,4-Dihydroxybenzoate. 3,4-Dihydroxybenzoate + Oxygen <=> 3-Carboxy-cis,cis-muconate (R01631, EC 1.13.11.3). Catalysed by protocatechuate 3,4-dioxygenase, alpha subunit: PSEBR_a1269, PSEBR_a5160; protocatechuate 3,4-dioxygenase, beta subunit: PSEBR_a1268, PSEBR_a5159.
- 1-(1-Alkenyl)-sn-glycero-3-phosphoethanolamine <=> sn-Glycero-3-phosphoethanolamine. 1-(1-Alkenyl)-sn-glycero-3-phosphoethanolamine + H2O <=> Aldehyde + sn-Glycero-3-phosphoethanolamine (R03415, EC 3.3.2.2). Catalysed by alkenylglycerophosphocholine hydrolase: Conserved hypothetical protein (PSEBR_a983).
- 2-Carboxy-2,5-dihydro-5-oxofuran-2-acetate <=> 2-Oxo-2,3-dihydrofuran-5-acetate. 2-Carboxy-2,5-dihydro-5-oxofuran-2-acetate <=> 2-Oxo-2,3-dihydrofuran-5-acetate + CO2 (R03470, EC 4.1.1.44). Catalysed by 4-carboxymuconolactone decarboxylase: PSEBR_a1273, PSEBR_a2552, PSEBR_a2777, PSEBR_c2g23.
- 3'-AMP <=> Adenosine. 3'-AMP + H2O <=> Adenosine + Orthophosphate (R01562, EC 3.1.3.6). Catalysed by 5'/3'-nucleotidase: putative acid phosphatase.
- 3'-UMP <=> Uridine. 3'-UMP + H2O <=> Uridine + Orthophosphate (R01877, EC 3.1.3.6). Catalysed by 5'/3'-nucleotidase: putative acid phosphatase.
- Carbamate <=> Carbamoyl phosphate. ATP + Carbamate <=> ADP + Carbamoyl phosphate (R01395, EC 2.7.2.2, 6.3.5.5). Catalysed by carbamate kinase: PSEBR_a1196; carbamoyl-phosphate synthase large subunit: PSEBR_a768; carbamoyl-phosphate synthase small subunit: PSEBR_a767.
- Hydrogen selenide <=> Selenophosphoric acid. ATP + Hydrogen selenide + H2O <=> AMP + Selenophosphoric acid + Orthophosphate (R03595, EC 2.7.9.3). Catalysed by selenide, water dikinase: PSEBR_a1873.
- Glutaminyl-tRNA <=> L-Glutamine. ATP + L-Glutamine + tRNA(Gln) <=> AMP + Diphosphate + Glutaminyl-tRNA (R03652, EC 6.1.1.18). Catalysed by glutaminyl-tRNA synthetase: PSEBR_a3719.
- Aminoacetone <=> Methylglyoxal. Aminoacetone + H2O + Oxygen <=> Methylglyoxal + Ammonia + Hydrogen peroxide (R02529, EC 1.4.3.4). Catalysed by monoamine oxidase: PSEBR_a5290.
- Phylloquinone <=> Phylloquinol. Phylloquinone + NADH + H+ <=> Phylloquinol + NAD+ (R03816, EC 1.6.5.2). Catalysed by NAD(P)H dehydrogenase (quinone): PSEBR_a2968, PSEBR_a3458; NAD(P)H dehydrogenase (quinone): PSEBR_a4266.
- Glutaminyl-tRNA <=> L-Glutamyl-tRNA(Gln). Glutaminyl-tRNA + L-Glutamate + Orthophosphate + ADP <=> L-Glutamyl-tRNA(Gln) + L-Glutamine + ATP + H2O (R03905, EC 6.3.5.7). Catalysed by aspartyl-tRNA(Asn)/glutamyl-tRNA(Gln) amidotransferase subunit A: PSEBR_a2173, PSEBR_a825; aspartyl-tRNA(Asn)/glutamyl-tRNA(Gln) amidotransferase subunit B: PSEBR_a824; aspartyl-tRNA(Asn)/glutamyl-tRNA(Gln) amidotransferase subunit C: PSEBR_a826.
- 3'-CMP <=> Cytidine. 3'-CMP + H2O <=> Cytidine + Orthophosphate (R02370, EC 3.1.3.6). Catalysed by 5'/3'-nucleotidase: putative acid phosphatase.
- 2-Hydroxyglutarate <=> 2-Hydroxyglutaryl-CoA. Acetyl-CoA + 2-Hydroxyglutarate <=> Acetate + 2-Hydroxyglutaryl-CoA (R04000, EC 2.8.3.12). Catalysed by glutaconate CoA-transferase, subunit A: PSEBR_a1265; glutaconate CoA-transferase, subunit B: PSEBR_a1266.
- 3-Hydroxyisovaleryl-CoA <=> 3-Methylcrotonyl-CoA. 3-Hydroxyisovaleryl-CoA <=> 3-Methylcrotonyl-CoA + H2O (R04137, EC 4.2.1.17). Catalysed by enoyl-CoA hydratase: PSEBR_a2935; 3-hydroxyacyl-CoA dehydrogenase / enoyl-CoA hydratase / 3-hydroxybutyryl-CoA epimerase: PSEBR_a4005; 3-hydroxyacyl-CoA dehydrogenase / enoyl-CoA hydratase / 3-hydroxybutyryl-CoA epimerase / enoyl-CoA isomerase: PSEBR_a1747.
- (2S,3S)-3-Hydroxy-2-methylbutanoyl-CoA <=> 2-Methylacetoacetyl-CoA. (2S,3S)-3-Hydroxy-2-methylbutanoyl-CoA + NAD+ <=> 2-Methylacetoacetyl-CoA + NADH + H+ (R04203, EC 1.1.1.35). Catalysed by 3-hydroxyacyl-CoA dehydrogenase / enoyl-CoA hydratase / 3-hydroxybutyryl-CoA epimerase: PSEBR_a4005; 3-hydroxyacyl-CoA dehydrogenase / enoyl-CoA hydratase / 3-hydroxybutyryl-CoA epimerase / enoyl-CoA isomerase: PSEBR_a1747.
- (2S,3S)-3-Hydroxy-2-methylbutanoyl-CoA <=> 2-Methylbut-2-enoyl-CoA. (2S,3S)-3-Hydroxy-2-methylbutanoyl-CoA <=> 2-Methylbut-2-enoyl-CoA + H2O (R04204, EC 4.2.1.17). Catalysed by enoyl-CoA hydratase: PSEBR_a2935; 3-hydroxyacyl-CoA dehydrogenase / enoyl-CoA hydratase / 3-hydroxybutyryl-CoA epimerase: PSEBR_a4005; 3-hydroxyacyl-CoA dehydrogenase / enoyl-CoA hydratase / 3-hydroxybutyryl-CoA epimerase / enoyl-CoA isomerase: PSEBR_a1747.
- 2-Methylbut-2-enoyl-CoA <=> (S)-2-Methylbutanoyl-CoA. (S)-2-Methylbutanoyl-CoA + Acceptor <=> 2-Methylbut-2-enoyl-CoA + Reduced acceptor (R03172, EC 1.3.8.1, 1.3.8.7). Catalysed by butyryl-CoA dehydrogenase: PSEBR_a2936; acyl-CoA dehydrogenase: PSEBR_a1850.
- trans-3-Hydroxy-L-proline <=> 1-Pyrroline-2-carboxylate. trans-3-Hydroxy-L-proline <=> 1-Pyrroline-2-carboxylate + H2O (R04374, EC 4.2.1.77). Catalysed by trans-L-3-hydroxyproline dehydratase: PSEBR_a3206.
- 3-(3-Hydroxyphenyl)propanoic acid <=> 3-(2,3-Dihydroxyphenyl)propanoate. 3-(3-Hydroxyphenyl)propanoic acid + Oxygen + NADH + H+ <=> 3-(2,3-Dihydroxyphenyl)propanoate + H2O + NAD+ (R06786, EC 1.14.13.127). Catalysed by 3-(3-hydroxy-phenyl)propionate hydroxylase: PSEBR_a2350, PSEBR_a3645.
- 5-Hydroxyindoleacetaldehyde <=> 5-Hydroxyindoleacetate. 5-Hydroxyindoleacetaldehyde + NAD+ + H2O <=> 5-Hydroxyindoleacetate + H+ + NADH (R04903, EC 1.2.1.3). Catalysed by aldehyde dehydrogenase (NAD+): PSEBR_a2074, PSEBR_a2154, PSEBR_a3511, PSEBR_a3647.
- 5-Hydroxykynurenamine <=> 4,6-Dihydroxyquinoline. 5-Hydroxykynurenamine + H2O + Oxygen <=> 4,6-Dihydroxyquinoline + Ammonia + Hydrogen peroxide + H2O (R04908, EC 1.4.3.4). Catalysed by monoamine oxidase: PSEBR_a5290.
- L-Selenocysteine <=> L-Selenocystathionine. O-Phosphorylhomoserine + L-Selenocysteine <=> L-Selenocystathionine + Orthophosphate (R04944, EC 2.5.1.48). Catalysed by cystathionine gamma-synthase: PSEBR_a5002.
- L-Selenocystathionine <=> Selenohomocysteine. L-Selenocystathionine + H2O <=> Selenohomocysteine + Ammonia + Pyruvate (R04941, EC 4.4.1.13). Catalysed by cysteine-S-conjugate beta-lyase: PSEBR_a2843.
- Selenohomocysteine <=> L-Selenomethionine. Selenohomocysteine + 5-Methyltetrahydropteroyltri-L-glutamate <=> L-Selenomethionine + Tetrahydropteroyltri-L-glutamate (R09365, EC 2.1.1.13, 2.1.1.14). Catalysed by 5-methyltetrahydrofolate--homocysteine methyltransferase: PSEBR_a1946; 5-methyltetrahydropteroyltriglutamate--homocysteine methyltransferase: PSEBR_a4505.
- L-Selenomethionine <=> Selenomethionyl-tRNA(Met). ATP + L-Selenomethionine + tRNA(Met) <=> AMP + Diphosphate + Selenomethionyl-tRNA(Met) (R04773, EC 6.1.1.10). Catalysed by methionyl-tRNA synthetase: PSEBR_a4380.
- L-Selenocysteine <=> L-Selenocystathionine. O-Succinyl-L-homoserine + L-Selenocysteine <=> L-Selenocystathionine + Succinate (R04946, EC 2.5.1.48). Catalysed by cystathionine gamma-synthase: PSEBR_a5002.
- Guanosine 3'-phosphate <=> Guanosine. Guanosine 3'-phosphate + H2O <=> Guanosine + Orthophosphate (R02148, EC 3.1.3.6). Catalysed by 5'/3'-nucleotidase: putative acid phosphatase.
- Ethanol <=> Acetaldehyde. Ethanol + 2 Ferricytochrome c <=> 2 Ferrocytochrome c + Acetaldehyde + 2 H+ (R05198, EC 1.1.2.8). Catalysed by alcohol dehydrogenase (cytochrome c): PSEBR_a2660, PSEBR_a2665.
- trans-3-Chloroacrylic acid <=> trans-3-Chloroallyl aldehyde. trans-3-Chloroallyl aldehyde + H2O <=> trans-3-Chloroacrylic acid + 2 H+ (R05237, EC 1.2.1.3). Catalysed by aldehyde dehydrogenase (NAD+): PSEBR_a2074, PSEBR_a2154, PSEBR_a3511, PSEBR_a3647.
- trans-3-Chloroallyl aldehyde <=> trans-3-Chloro-2-propene-1-ol. trans-3-Chloro-2-propene-1-ol + NAD+ <=> trans-3-Chloroallyl aldehyde + NADH + H+ (R05233, EC 1.1.1.1). Catalysed by alcohol dehydrogenase: PSEBR_a3675; S-(hydroxymethyl)glutathione dehydrogenase / alcohol dehydrogenase: PSEBR_a1089, PSEBR_a3630; alcohol dehydrogenase, propanol-preferring: PSEBR_a2525; alcohol dehydrogenase: PSEBR_a1300.
- cis-3-Chloroacrylic acid <=> cis-3-Chloroallyl aldehyde. cis-3-Chloroallyl aldehyde + H2O <=> cis-3-Chloroacrylic acid + 2 H+ (R05238, EC 1.2.1.3). Catalysed by aldehyde dehydrogenase (NAD+): PSEBR_a2074, PSEBR_a2154, PSEBR_a3511, PSEBR_a3647.
- cis-3-Chloroallyl aldehyde <=> cis-3-Chloro-2-propene-1-ol. cis-3-Chloro-2-propene-1-ol + NAD+ <=> cis-3-Chloroallyl aldehyde + NADH + H+ (R05234, EC 1.1.1.1). Catalysed by alcohol dehydrogenase: PSEBR_a3675; S-(hydroxymethyl)glutathione dehydrogenase / alcohol dehydrogenase: PSEBR_a1089, PSEBR_a3630; alcohol dehydrogenase, propanol-preferring: PSEBR_a2525; alcohol dehydrogenase: PSEBR_a1300.
- Chloroacetic acid <=> Chloroacetaldehyde. Chloroacetaldehyde + NAD+ + H2O <=> Chloroacetic acid + NADH + H+ (R05286, EC 1.2.1.3). Catalysed by aldehyde dehydrogenase (NAD+): PSEBR_a2074, PSEBR_a2154, PSEBR_a3511, PSEBR_a3647.
- Chloroacetaldehyde <=> 2-Chloroethanol. 2-Chloroethanol + 2 Ferricytochrome c <=> Chloroacetaldehyde + 2 Ferrocytochrome c + 2 H+ (R05285, EC 1.1.2.8). Catalysed by alcohol dehydrogenase (cytochrome c): PSEBR_a2660, PSEBR_a2665.
- Chloroacetic acid <=> Glycolate. Chloroacetic acid + H2O <=> Glycolate + Hydrochloric acid (R05287, EC 3.8.1.2). Catalysed by 2-haloacid dehalogenase: PSEBR_a3052, PSEBR_a3506.
- Biuret <=> Urea-1-carboxylate. Biuret + H2O <=> Urea-1-carboxylate + Ammonia (R05563, EC 3.5.1.84). Catalysed by biuret amidohydrolase: PSEBR_a1860.
- D-Galactarate <=> 5-Dehydro-4-deoxy-D-glucarate. D-Galactarate <=> 5-Dehydro-4-deoxy-D-glucarate + H2O (R05608, EC 4.2.1.42). Catalysed by galactarate dehydratase: PSEBR_a820.
- Cobalt-precorrin 3 <=> Cobalt-precorrin 4. Cobalt-precorrin 3 + S-Adenosyl-L-methionine <=> Cobalt-precorrin 4 + S-Adenosyl-L-homocysteine (R05809, EC 2.1.1.131). Catalysed by cobalt-precorrin 5A hydrolase / cobalt-factor III methyltransferase / precorrin-3B C17-methyltransferase: PSEBR_a619.
- L-Allothreonine <=> Glycine. L-Allothreonine <=> Glycine + Acetaldehyde (R06171, EC 4.1.2.48). Catalysed by threonine aldolase: PSEBR_a4311, PSEBR_a5217.
- (R,R)-Tartaric acid <=> 2-Hydroxy-3-oxosuccinate. (R,R)-Tartaric acid + NAD+ <=> 2-Hydroxy-3-oxosuccinate + NADH + H+ (R06180, EC 1.1.1.93). Catalysed by tartrate dehydrogenase/decarboxylase / D-malate dehydrogenase: PSEBR_a3495.
- 2-Fluorobenzoate <=> 2-Fluorocyclohexadiene-cis,cis-1,2-diol-1-carboxylate. 2-Fluorobenzoate + NADH + H+ + Oxygen <=> 2-Fluorocyclohexadiene-cis,cis-1,2-diol-1-carboxylate + NAD+ (R08100, EC 1.14.12.10). Catalysed by benzoate/toluate 1,2-dioxygenase subunit alpha: PSEBR_a2879; benzoate/toluate 1,2-dioxygenase subunit beta: PSEBR_a2880; benzoate/toluate 1,2-dioxygenase reductase component: PSEBR_a2881.
- 3-Fluorobenzoate <=> 5-Fluorocyclohexadiene-cis,cis-1,2-diol-1-carboxylate. 3-Fluorobenzoate + NADH + H+ + Oxygen <=> 5-Fluorocyclohexadiene-cis,cis-1,2-diol-1-carboxylate + NAD+ (R08109, EC 1.14.12.10). Catalysed by benzoate/toluate 1,2-dioxygenase subunit alpha: PSEBR_a2879; benzoate/toluate 1,2-dioxygenase subunit beta: PSEBR_a2880; benzoate/toluate 1,2-dioxygenase reductase component: PSEBR_a2881.
- 5-Fluorocyclohexadiene-cis,cis-1,2-diol-1-carboxylate <=> 4-Fluorocatechol. 5-Fluorocyclohexadiene-cis,cis-1,2-diol-1-carboxylate + NAD+ <=> 4-Fluorocatechol + NADH + CO2 + H+ (R08112, EC 1.3.1.25). Catalysed by dihydroxycyclohexadiene carboxylate dehydrogenase: PSEBR_a2882.
- 4-Fluorocatechol <=> 3-Fluoro-cis,cis-muconate. 4-Fluorocatechol + Oxygen <=> 3-Fluoro-cis,cis-muconate (R08115, EC 1.13.11.1). Catalysed by catechol 1,2-dioxygenase: PSEBR_a2877.
- 3-Fluoro-cis,cis-muconate <=> 4-Fluoromuconolactone (R08116, EC 5.5.1.1). Catalysed by muconate cycloisomerase: PSEBR_a2875.
- 4-Fluorobenzoate <=> 4-Fluorocyclohexadiene-cis,cis-1,2-diol-1-carboxylate. 4-Fluorobenzoate + NADH + H+ + Oxygen <=> 4-Fluorocyclohexadiene-cis,cis-1,2-diol-1-carboxylate + NAD+ (R08110, EC 1.14.12.10). Catalysed by benzoate/toluate 1,2-dioxygenase subunit alpha: PSEBR_a2879; benzoate/toluate 1,2-dioxygenase subunit beta: PSEBR_a2880; benzoate/toluate 1,2-dioxygenase reductase component: PSEBR_a2881.
- 4-Fluorocyclohexadiene-cis,cis-1,2-diol-1-carboxylate <=> 4-Fluorocatechol. 4-Fluorocyclohexadiene-cis,cis-1,2-diol-1-carboxylate + NAD+ <=> 4-Fluorocatechol + NADH + CO2 + H+ (R08113, EC 1.3.1.25). Catalysed by dihydroxycyclohexadiene carboxylate dehydrogenase: PSEBR_a2882.
- Ethanol <=> Acetaldehyde. Ethanol + Ubiquinone <=> Acetaldehyde + Ubiquinol (R09479, EC 1.1.5.5). Catalysed by alcohol dehydrogenase (quinone), cytochrome c subunit: PSEBR_a2077.
- FADH2 <=> FAD. FADH2 + NAD+ <=> FAD + NADH + H+ (R09748, EC 1.5.1.36). Catalysed by 4-hydroxyphenylacetate 3-hydroxylase, reductase component: PSEBR_a2735.
- Reduced riboflavin <=> Riboflavin. Reduced riboflavin + NAD+ <=> Riboflavin + NADH + H+ (R09750, EC 1.5.1.36). Catalysed by 4-hydroxyphenylacetate 3-hydroxylase, reductase component: PSEBR_a2735.
- 1D-chiro-Inositol <=> 1-Keto-D-chiro-inositol. 1D-chiro-Inositol + NAD+ <=> 1-Keto-D-chiro-inositol + NADH + H+ (R09951, EC 1.1.1.369). Catalysed by myo-inositol 2-dehydrogenase / D-chiro-inositol 1-dehydrogenase: PSEBR_a2231, PSEBR_a3350.
- 1-Keto-D-chiro-inositol <=> 2,4,6/3,5-Pentahydroxycyclohexanone (R09952, EC 5.3.99.11). Catalysed by 2-keto-myo-inositol isomerase: PSEBR_a3352.
- Linamarin <=> Acetone cyanohydrin. Linamarin + H2O <=> Acetone cyanohydrin + beta-D-Glucose (R10040, EC 3.2.1.21). Catalysed by beta-glucosidase: Beta-glucosidase.
- 2-Dehydro-3-deoxy-L-fuconate <=> 2,4-Diketo-3-deoxy-L-fuconate. 2-Dehydro-3-deoxy-L-fuconate + NAD+ <=> 2,4-Diketo-3-deoxy-L-fuconate + NADH + H+ (R10690, EC 1.1.1.434). Catalysed by 2-dehydro-3-deoxy-L-fuconate 4-dehydrogenase: PSEBR_a2333.
- (2-Amino-1-hydroxyethyl)phosphonate <=> Glycine. (2-Amino-1-hydroxyethyl)phosphonate + Oxygen <=> Glycine + Orthophosphate (R10722, EC 1.13.11.78). Catalysed by 2-amino-1-hydroxyethylphosphonate dioxygenase (glycine-forming): PSEBR_a22.
- (S)-2-Aminobutanoate <=> 2-Oxobutanoate. (S)-2-Aminobutanoate + 2-Oxoglutarate <=> 2-Oxobutanoate + L-Glutamate (R10991, EC 2.6.1.42). Catalysed by branched-chain amino acid aminotransferase: PSEBR_a3382.
- (S)-2-Aminobutanoate <=> gamma-L-Glutamyl-L-2-aminobutyrate. ATP + L-Glutamate + (S)-2-Aminobutanoate <=> ADP + Orthophosphate + gamma-L-Glutamyl-L-2-aminobutyrate (R10993, EC 6.3.2.2). Catalysed by glutamate---cysteine ligase: PSEBR_a278.
- gamma-L-Glutamyl-L-2-aminobutyrate <=> Ophthalmate. ATP + gamma-L-Glutamyl-L-2-aminobutyrate + Glycine <=> ADP + Orthophosphate + Ophthalmate (R10994, EC 6.3.2.3). Catalysed by glutathione synthase: PSEBR_a5311.
- H. pylori KDO2-lipid IVA <=> Stearoyl-KDO2-lipid IVA. Octadecanoyl-[acyl-carrier protein] + H. pylori KDO2-lipid IVA <=> Stearoyl-KDO2-lipid IVA + Acyl-carrier protein (R12193, EC 2.3.1.-). Catalysed by Kdo2-lipid IVA lauroyltransferase/acyltransferase: PSEBR_a13, PSEBR_a4191.
- Acyl-[acyl-carrier protein] <=> Acyl phosphate. Acyl-[acyl-carrier protein] + Orthophosphate <=> Acyl phosphate + Acyl-carrier protein (R12240, EC 2.3.1.274). Catalysed by phosphate acyltransferase: PSEBR_a4053.
- Daidzin <=> Daidzein. Daidzin + H2O <=> Daidzein + beta-D-Glucose (R13051, EC 3.2.1.21). Catalysed by beta-glucosidase: Beta-glucosidase.
- 2-Aminoethylphosphonate <=> Phosphonoacetaldehyde. 2-Aminoethylphosphonate + Oxygen + H2O <=> Phosphonoacetaldehyde + Ammonia + Hydrogen peroxide (R13389, EC 1.5.3.27). Catalysed by 2-(methylaminoethyl)phosphonate oxidase: PSEBR_a23.
- Acyl-[acyl-carrier protein] + Malonyl-[acyl-carrier protein] <=> 3-Oxoacyl-[acyl-carrier protein] + CO2 + Acyl-carrier protein (R02768, EC 2.3.1.179, 2.3.1.41). Catalysed by 3-oxoacyl-[acyl-carrier-protein] synthase I: PSEBR_a2889, PSEBR_a4124, PSEBR_a443; 3-oxoacyl-[acyl-carrier-protein] synthase II: PSEBR_a3062, PSEBR_a4049, PSEBR_a440.

## Other genes on the map
- PSEBR_a1727: Putative cytochrome-c oxidase, subunit I [K00404; EC 7.1.1.9]
- PSEBR_a1731: Putative cytochrome-c oxidase, subunit I [K00404; EC 7.1.1.9]
- PSEBR_a1726: Putative cytochrome-c oxidase, subunit II [K00405]
- PSEBR_a1730: Putative cytochrome-c oxidase, subunit II [K00405]
- PSEBR_a1724: Putative cytochrome-c oxidase, subunit III [K00406]
- PSEBR_a1728: Putative cytochrome-c oxidase, subunit III [K00406]
- PSEBR_a1725: Putative cytochrome-c oxidase, subunit IV [K00407]
- PSEBR_a1729: Putative cytochrome-c oxidase, subunit IV [K00407]
- PSEBR_a4639: Putative ubiquinol-cytochrome C reductase, iron-sulfur subunit [K00411; EC 7.1.1.8]
- PSEBR_a4638: Putative ubiquinol--cytochrome C reductase, cytochrome B subunit [K00412]
- PSEBR_a4637: Putative ubiquinol--cytochrome C reductase, cytochrome C1 subunit [K00413]
- PSEBR_a178: Putative Stearoyl-CoA 9-desaturase (Fatty acid desaturase) [K00507; EC 1.14.19.1]
- PSEBR_a5657: putative ATP synthase, A subunit [K02108]
- PSEBR_a5656: putative ATP synthase, B subunit [K02109]
- PSEBR_cmegl100: putative ATP synthase, C chain [K02110]
- PSEBR_a5654: putative ATP synthase, alpha chain [K02111; EC 7.1.2.2, 7.2.2.1]
- PSEBR_a5652: putative ATP synthase, beta chain [K02112; EC 7.1.2.2, 7.2.2.1]
- PSEBR_a5655: putative ATP synthase, delta chain [K02113]
- PSEBR_a5651: putative ATP synthase, epsilon chain [K02114]
- PSEBR_a5653: putative ATP synthase, gamma chain [K02115]
- PSEBR_a93: Putative cytochrome-c oxidase assembly protein [K02258]
- PSEBR_a94: Putative cytochrome-c oxidase, subunit I [K02274; EC 7.1.1.9]
- PSEBR_a95: Putative cytochrome-c oxidase, subunit II [K02275; EC 7.1.1.9]
- PSEBR_a92: Putative cytochrome-c oxidase, subunit III [K02276; EC 7.1.1.9]
- PSEBR_a3169: Conserved hypothetical protein [K02277; EC 7.1.1.9]
- PSEBR_a4671: Cytochrome o subunit III [K02299]
- PSEBR_a4670: Cytochrome o subunit VI [K02300]
- PSEBR_a486: Lipopolysaccharide heptosyltransferase-1 [K02841; EC 2.4.99.23]
- PSEBR_a485: ADP-heptose--LPS heptosyltransferase II [K02843; EC 2.4.99.24]
- PSEBR_a487: Lipopolysaccharide core biosynthesis protein [K02844; EC 2.4.1.-]
- PSEBR_a488: Lipopolysaccharide core biosynthesis protein [K02848; EC 2.7.1.235]
- PSEBR_a4627: Putative peptidoglycan glycosyltransferase [K03587; EC 3.4.16.4]
- PSEBR_a5334: monofunctional biosynthetic peptidoglycan transglycosylase [K03814; EC 2.4.99.28]
- PSEBR_a2987: Vanillate monooxygenase [K03862; EC 1.14.13.82]
- PSEBR_a2140: putative phthalate 4,5-dioxygenase [K03863]
- PSEBR_a2988: vanillate O-demethylase oxidoreductase [K03863]
- PSEBR_a2715: putative NADH dehydrogenase, FAD-containing subunit [K03885; EC 1.6.5.9]
- PSEBR_a4837: Putative NADH dehydrogenase [K03885; EC 1.6.5.9]
- PSEBR_a4798: Penicillin-binding protein 1B [K05365; EC 2.4.99.28, 3.4.16.4]
- PSEBR_a421: Penicillin-binding protein 1A [K05366; EC 2.4.99.28, 3.4.16.4]
- PSEBR_a4964: putative penicillin-binding protein [K05515; EC 3.4.16.4]
- PSEBR_a4960: putative cell division-related protein [K07258; EC 3.4.16.4]
- PSEBR_a1696: Putative serine-type D-Ala-D-Ala carboxypeptidase [K07259; EC 3.4.16.4, 3.4.21.-]
- PSEBR_a1256: Conserved hypothetical protein [K08738]
- PSEBR_a2104: Cytochrome c-551 [K08738]
- PSEBR_a3173: Cytochrome c-551 [K08738]
- PSEBR_a3906: L-ornithine 5-monooxygenase [K10531; EC 1.14.13.195, 1.14.13.196]
- Conserved hypothetical protein (PSEBR_m1428): putative membrane protein [K14340; EC 2.4.1.-]
- Conserved hypothetical protein (PSEBR_a1212): putative N-acylglucosamine 2-epimerase [K18479; EC 5.3.1.31]
- PSEBR_a5356: Conserved hypothetical protein [K21830; EC 3.1.3.75]
- PSEBR_a3155: Conserved hypothetical protein [K24843]

## Modules complete in this genome
- Valine/isoleucine biosynthesis, pyruvate => valine / 2-oxobutanoate => isoleucine (M00019)
- Serine biosynthesis, glycerate-3P => serine (M00020)
- Cysteine biosynthesis, serine => cysteine (M00021)
- Shikimate pathway, phosphoenolpyruvate + erythrose-4P => chorismate (M00022)
- Tryptophan biosynthesis, chorismate => tryptophan (M00023)
- Phenylalanine biosynthesis, chorismate => phenylpyruvate => phenylalanine (M00024)
- Riboflavin biosynthesis, plants and bacteria, GTP => riboflavin/FMN/FAD (M00125)
- Tetrahydrofolate biosynthesis, GTP => THF (M00126)
- Histidine biosynthesis, PRPP => histidine (M00026)
- Ornithine biosynthesis, glutamate => ornithine (M00028)
- Pyrimidine degradation, uracil => beta-alanine, thymine => 3-aminoisobutanoate (M00046)
- De novo purine biosynthesis, PRPP + glutamine => IMP (M00048)
- Adenine ribonucleotide biosynthesis, IMP => ADP,ATP (M00049)
- Guanine ribonucleotide biosynthesis, IMP => GDP,GTP (M00050)
- Pyrimidine ribonucleotide biosynthesis, UMP => UDP/UTP,CDP/CTP (M00052)
- Cytochrome c oxidase, cbb3-type (M00156)
- Deoxyribonucleotide biosynthesis, ADP/GDP/CDP/UDP => dATP/dGTP/dCTP/dUTP (M00053)
- Leucine degradation, leucine => acetoacetate + acetyl-CoA (M00036)
- Tyrosine biosynthesis, chorismate => arogenate => tyrosine (M00040)
- beta-Oxidation, acyl-CoA synthesis (M00086)
- CMP-KDO biosynthesis, ribulose-5P => CMP-KDO (M00063)
- Tyrosine degradation, tyrosine => homogentisate (M00044)
- Histidine degradation, histidine => N-formiminoglutamate => glutamate (M00045)
- NADH:quinone oxidoreductase, prokaryotes (M00144)
- Succinate dehydrogenase, prokaryotes (M00149)
- Citrate cycle, first carbon oxidation, oxaloacetate => 2-oxoglutarate (M00010)
- Citrate cycle, second carbon oxidation, 2-oxoglutarate => oxaloacetate (M00011)
- Glycolysis, core module involving three-carbon compounds (M00002)
- Gluconeogenesis, oxaloacetate => fructose-6P (M00003)
- Pentose phosphate pathway (Pentose phosphate cycle) (M00004)
- PRPP biosynthesis, ribose-5P => PRPP (M00005)
- Pentose phosphate pathway, oxidative phase, glucose-6P => ribulose-5P (M00006)
- NAD biosynthesis, aspartate => quinolinate => NAD (M00115)
- Ubiquinone biosynthesis, prokaryotes, chorismate (+ polyprenyl-PP) => ubiquinol (M00117)
- Glutathione biosynthesis, glutamate => glutathione (M00118)
- Pantothenate biosynthesis, valine/L-aspartate => pantothenate (M00119)
- Pentose phosphate pathway, non-oxidative phase, fructose-6P => ribose-5P (M00007)
- Entner-Doudoroff pathway, glucose-6P => glyceraldehyde-3P + pyruvate (M00008)
- Citrate cycle (TCA cycle, Krebs cycle) (M00009)
- Proline biosynthesis, glutamate => proline (M00015)
- Lysine biosynthesis, succinyl-DAP pathway, aspartate => lysine (M00016)
- Methionine biosynthesis, aspartate => homoserine => methionine (M00017)
- Threonine biosynthesis, aspartate => homoserine => threonine (M00018)
- Coenzyme A biosynthesis, pantothenate => CoA (M00120)
- Heme biosynthesis, plants and bacteria, glutamate => heme (M00121)
- Cobalamin biosynthesis, cobyrinate a,c-diamide => cobalamin (M00122)
- Biotin biosynthesis, pimeloyl-ACP/CoA => biotin (M00123)
- Pyridoxal phosphate biosynthesis, erythrose-4P => pyridoxal-P (M00124)
- Assimilatory sulfate reduction, sulfate => H2S (M00176)
- Denitrification, nitrate => nitrogen (M00529)
- Homoprotocatechuate degradation, homoprotocatechuate => 2-oxohept-3-enedioate (M00533)
- Cytochrome bc1 complex respiratory unit (M00151)
- Cytochrome c oxidase, prokaryotes (M00155)
- UDP-Glc biosynthesis, Glc => UDP-Glc (M00549)
- Galactonate degradation, De Ley-Doudoroff pathway, galactonate => glycerate-3P (M00552)
- Betaine biosynthesis, choline => betaine (M00555)
- Glycine cleavage system (M00621)
- Cytochrome o ubiquinol oxidase (M00417)
- Assimilatory nitrate reduction, nitrate => ammonia (M00531)
- Dissimilatory nitrate reduction, nitrate => ammonia (M00530)
- Benzoate degradation, benzoate => catechol / methylbenzoate => methylcatechol (M00551)
- Catechol ortho-cleavage, catechol => 3-oxoadipate (M00568)
- Isoleucine biosynthesis, threonine => 2-oxobutanoate => isoleucine (M00570)
- Pimeloyl-ACP biosynthesis, BioC-BioH pathway, malonyl-ACP => pimeloyl-ACP (M00572)
- F-type ATPase, prokaryotes and chloroplasts (M00157)
- Leucine biosynthesis, 2-oxoisovalerate => 2-oxoisocaproate (M00432)
- Fatty acid biosynthesis, initiation (M00082)
- Fatty acid biosynthesis, elongation (M00083)
- Pyruvate oxidation, pyruvate => acetyl-CoA (M00307)
- beta-Oxidation (M00087)
- Phosphatidylethanolamine (PE) biosynthesis, PA => PS => PE (M00093)
- Arginine biosynthesis, ornithine => arginine (M00844)
- Siroheme biosynthesis, glutamyl-tRNA => siroheme (M00846)
- dTDP-L-Rha biosynthesis, Glc-1P => dTDP-L-Rha (M00793)
- Arginine succinyltransferase pathway, arginine => glutamate (M00879)
- Lipoic acid biosynthesis, plants and bacteria, octanoyl-ACP => dihydrolipoyl-E2/H (M00881)
- Molybdenum cofactor biosynthesis, GTP => molybdenum cofactor (M00880)
- Pyrimidine deoxyribonucleotide biosynthesis, UDP => dTTP (M00938)
- Betaine degradation, bacteria, betaine => pyruvate (M00975)
- UDP-L-FucNAc biosynthesis, UDP-GlcNAc => UDP-L-FucNAc (M00923)
- D-Arginine racemization, D-arginine => L-arginine (M00947)
- Hydroxyproline degradation, trans-4-hydroxy-L-proline => 2-oxoglutarate (M00948)
- Proline degradation, proline => glutamate (M00970)
- Lysine degradation, bacteria, L-lysine => glutarate => succinate/acetyl-CoA (M00957)
- Guanine ribonucleotide degradation, GMP => Urate (M00959)
- UDP-GlcNAc biosynthesis, prokaryotes, Fru-6P => UDP-GlcNAc (M00909)
- Adenine ribonucleotide degradation, AMP => Urate (M00958)
- Ectoine degradation, ectoine => aspartate (M00919)
- Ubiquinone biosynthesis, O2-independent, prokaryotes, chorismate (+ polyprenyl-PP) => ubiquinol (M00989)
- UDP-MurNAc biosynthesis, Fru-6P => UDP-MurNAc (M00995)
- PreQ1 biosynthesis, GTP => 7-Aminomethyl-7-deazaguanine (M00988)
- UDP-GlcA/GalA biosynthesis, UDP-Glc => UDP-GlcA => UDP-GalA (M00999)
- UDP-QuiNAc biosynthesis, UDP-GlcNAc => UDP-QuiNAc (M01009)
- UDP-MurNAc biosynthesis, anhMurNAc => UDP-MurNAc (M00996)
- Methylcitrate cycle (M00982)
- GDP-Man biosynthesis, Fru-6P => GDP-Man (M01000)
- GDP-D-Rha biosynthesis, GDP-Man => GDP-D-Rha (M01018)

## Related pathways
- Glycolysis / Gluconeogenesis; Citrate cycle (TCA cycle); Pentose phosphate pathway; Pentose and glucuronate interconversions; Fructose and mannose metabolism; Galactose metabolism; Ascorbate and aldarate metabolism; Fatty acid biosynthesis; Fatty acid degradation; Mycolic acid biosynthesis; Ubiquinone and other terpenoid-quinone biosynthesis; Oxidative phosphorylation; Arginine biosynthesis; Purine metabolism; Pyrimidine metabolism; Alanine, aspartate and glutamate metabolism; Glycine, serine and threonine metabolism; Monobactam biosynthesis; Cysteine and methionine metabolism; Valine, leucine and isoleucine degradation; Valine, leucine and isoleucine biosynthesis; Lysine biosynthesis; Lysine degradation; Arginine and proline metabolism; Carbapenem biosynthesis; Histidine metabolism; Tyrosine metabolism; Phenylalanine metabolism; Chlorocyclohexane and chlorobenzene degradation; Benzoate degradation; Fluorobenzoate degradation; Tryptophan metabolism; Phenylalanine, tyrosine and tryptophan biosynthesis; Novobiocin biosynthesis; beta-Alanine metabolism; Taurine and hypotaurine metabolism; Phosphonate and phosphinate metabolism; Selenocompound metabolism; Cyanoamino acid metabolism; D-Amino acid metabolism; Glutathione metabolism; Starch and sucrose metabolism; Amino sugar and nucleotide sugar metabolism; Streptomycin biosynthesis; Polyketide sugar unit biosynthesis; Acarbose and validamycin biosynthesis; Lipopolysaccharide biosynthesis; O-Antigen nucleotide sugar biosynthesis; Exopolysaccharide biosynthesis; Peptidoglycan biosynthesis; Teichoic acid biosynthesis; Glycerolipid metabolism; Inositol phosphate metabolism; Glycerophospholipid metabolism; Ether lipid metabolism; alpha-Linolenic acid metabolism; Pyruvate metabolism; Dioxin degradation; Xylene degradation; Toluene degradation; Chloroalkane and chloroalkene degradation; Naphthalene degradation; Aminobenzoate degradation; Glyoxylate and dicarboxylate metabolism; Nitrotoluene degradation; Propanoate metabolism; Styrene degradation; Butanoate metabolism; C5-Branched dibasic acid metabolism; One carbon pool by folate; Methane metabolism; Carbon fixation by Calvin cycle; Other carbon fixation pathways; Thiamine metabolism; Riboflavin metabolism; Vitamin B6 metabolism; Nicotinate and nicotinamide metabolism; Pantothenate and CoA biosynthesis; Biotin metabolism; Lipoic acid metabolism; Folate biosynthesis; Atrazine degradation; Porphyrin metabolism; Terpenoid backbone biosynthesis; Pinene, camphor and geraniol degradation; Nitrogen metabolism; Sulfur metabolism; Caprolactam degradation; Degradation of flavonoids; Steroid degradation; Biosynthesis of various alkaloids; Biosynthesis of various plant secondary metabolites; Biosynthesis of unsaturated fatty acids; Biosynthesis of siderophore group nonribosomal peptides; Biosynthesis of vancomycin group antibiotics
